Pyruvate metabolism in an organism or community that the file does not name
Subsystem of ModelinRefCondition_acglu (SystemsBioinformatics/cbmpy), a genome-scale metabolic model of an organism or community that the file does not name. It holds 5 reactions.
The model file names no subsystems; reactions are grouped by the subsystem or pathway that their identifiers have in BiGG, VMH, KEGG or MetaCyc, so a group may be only a fragment of its pathway.

1. D-Lactaldehyde_NAD+ oxidoreductase (glutathione-formylating)
   Nicotinamide adenine dinucleotide + Reduced glutathione + D-Lactaldehyde <=> H+ + Nicotinamide adenine dinucleotide - reduced + (R)-S-Lactoylglutathione  (cytosol)

2. D-lactate dehydrogenase, EC 1.1.1.28
   Nicotinamide adenine dinucleotide + D-Lactate <=> H+ + Nicotinamide adenine dinucleotide - reduced + Pyruvate  (cytosol)

3. acetate kinase, EC 2.7.2.1, 2.7.2.15
   ATP + Acetate <=> ADP + Acetyl phosphate  (cytosol)

4. phosphotransacetylase, EC 2.3.1.8
   Acetyl-CoA + Phosphate <=> Coenzyme A + Acetyl phosphate  (cytosol)

5. acetyl-CoA synthetase, EC 6.2.1.1
   ATP + Coenzyme A + Acetate => Diphosphate + Acetyl-CoA + AMP  (cytosol)